A KEGG organism pathway
Organism: Staphylococcus aureus CA-347 (MRSA) (Prokaryotes > Bacteria > Bacilli > Staphylococcus)
Derived from the reference map by orthology, which does not show that the pathway is active here.

## Reactions
* 1-Phosphatidyl-D-myo-inositol => Inositol 1-phosphate. 1-Phosphatidyl-D-myo-inositol + H2O <=> Inositol 1-phosphate + 1,2-Diacyl-sn-glycerol (R03332, EC 3.1.4.3, 4.6.1.13). Catalysed by phospholipase C: sph (CA347_2096); 1-phosphatidylinositol phosphodiesterase: CA347_110.
* Glycerone phosphate => D-Glyceraldehyde 3-phosphate. D-Glyceraldehyde 3-phosphate <=> Glycerone phosphate (R01015, EC 5.3.1.1). Catalysed by triosephosphate isomerase (TIM): tpiA (CA347_794).

This pathway is Inositol phosphate metabolism - Staphylococcus aureus CA-347 (MRSA).
KEGG pathway sauc00562
Class: Metabolism > Carbohydrate metabolism
